Path2Models BMID000000142818: Tetracycline biosynthesis
Organism: Chlamydia trachomatis serovar G (strain G/9768)
1 reaction and 4 genes.
The model assigns no subsystems; reactions are grouped by the KEGG pathway of their KEGG reaction, so a group may be only a fragment of its pathway. Arrows are two-way because the pipeline did not curate directions.

1. Acetyl-CoA:carbon-dioxide ligase (ADP-forming) (MNXR358_i), EC 6.4.1.2
   H(+) + malonyl-CoA(5-) + ADP + phosphate <-> acetyl-CoA(4-) + ATP + bicarbonate  (intracellular)
   Genes: G9768_00635 or G9768_00640 or G9768_01360 or G9768_01505